AGORA2 Lactobacillus plantarum UCMA 3037: Pentose and glucuronate interconversions
Organism: Lactobacillus plantarum UCMA 3037
13 reactions and 18 genes.
Reactions are grouped by the subsystem they have in other AGORA2 strains.

1. D-Arabinonate hydro-lyase (ABNTHL)
   D-Arabinonate <-> 2-Dehydro-3-deoxy-D-xylonate + H2O  (cytoplasm)
   Genes: WP_003646331.1

2. L-arabinitol:NADP oxidoreductase (ABTOXy), EC 1.1.1.21
   L-arabinitol + NADP+ <-> L-arabinose + H+ + NADPH  (cytoplasm)
   Genes: H073_RS06140 or H073_RS12410 or H073_RS12765

3. L-arabinose isomerase (ARAI), EC 5.3.1.4
   L-arabinose <-> L-Ribulose  (cytoplasm)
   Genes: WP_003645423.1 or H073_RS04965

4. 2-dehydro-3-deoxygluconokinase (DDGLK), EC 2.7.1.178, 2.7.1.45
   2-Dehydro-3-deoxy-D-gluconate + ATP -> 2-Dehydro-3-deoxy-D-gluconate 6-phosphate + ADP + H+  (cytoplasm)
   Genes: H073_RS12315

5. D ribose aldose ketose isomerase (DRIBI)
   D-ribose <-> D-ribulose  (cytoplasm)
   Genes: H073_RS02460

6. GDP-L-galactose phosphorylase (GDPGALP)
   phosphate + GDP-L-galactose <-> D-galactopyranose 1-phosphate + GDP + H+  (cytoplasm)
   Genes: WP_003645014.1

7. ATP:D-galacturonate 1-phosphotransferase (GLRNTPT)
   ATP + D-Galacturonate <-> ADP + D-Galacturonate 1-phosphate  (cytoplasm)
   Genes: udk

8. D-Ribitol-5-phosphate:NAD+ 2-oxidoreductase (R5POR)
   NAD+ + D Ribitol 5 phosphate <-> 2 H+ + NADH + D-ribulose 5-phosphate(2-)  (cytoplasm)
   Genes: WP_003645041.1

9. D-Ribitol-5-phosphate:NADP+ 2-oxidoreductase (RPOR)
   NADP+ + D Ribitol 5 phosphate <-> 2 H+ + NADPH + D-ribulose 5-phosphate(2-)  (cytoplasm)
   Genes: WP_003645041.1

10. L-ribulose-5-phosphate 3-epimerase (RB5PE)
   L-Ribulose 5-phosphate <-> L-Xylulose 5-phosphate  (cytoplasm)
   Genes: 1284223.3.532_38.peg

11. Rhamnulose-1-phosphate aldolase (xylulose-1-phosphate) (RMPA2), EC 4.1.2.19
   L-Xylulose 1-phosphate -> Dihydroxyacetone phosphate + glycolaldehyde  (cytoplasm)
   Genes: H073_RS11500 or H073_RS08870

12. UDP galactose:undecaprenyl-phosphate galactose phosphotransferase (UCPGPT)
   Undecaprenyl phosphate + UDP-D-galactose(2-) <-> alpha-D-Galactosyl-diphosphoundecaprenol + UMP  (cytoplasm)
   Genes: H073_RS06930 or H073_RS09550

13. xylose isomerase (XYLI1), EC 5.3.1.5
   aldehydo-D-xylose <-> D-xylulose  (cytoplasm)
   Genes: C7M33_RS01700 or H073_RS14630